A KEGG organism pathway
Organism: Mesomycoplasma hyopneumoniae 168-L (Prokaryotes > Bacteria > Mycoplasmatota > Mesomycoplasma)
Projected from a reference pathway through KEGG orthologs, so not all of it need apply to this organism.

## Reaction sequence 1
(1) Pyruvate + Thiamin diphosphate => 2-(alpha-Hydroxyethyl)thiamine diphosphate. Pyruvate + Thiamin diphosphate <=> 2-(alpha-Hydroxyethyl)thiamine diphosphate + CO2 (R00014, EC 1.2.4.1). Catalysed by pyruvate dehydrogenase E1 component subunit alpha: MHP168L_186; pyruvate dehydrogenase E1 component subunit beta: MHP168L_185.
(2) 2-(alpha-Hydroxyethyl)thiamine diphosphate + Enzyme N6-(lipoyl)lysine <=> [Dihydrolipoyllysine-residue acetyltransferase] S-acetyldihydrolipoyllysine + Thiamin diphosphate (R03270, EC 1.2.4.1). Catalysed by pyruvate dehydrogenase E1 component subunit alpha: MHP168L_186; pyruvate dehydrogenase E1 component subunit beta: MHP168L_185.
(3) [Dihydrolipoyllysine-residue acetyltransferase] S-acetyldihydrolipoyllysine <=> Acetyl-CoA + Enzyme N6-(dihydrolipoyl)lysine. Acetyl-CoA + Enzyme N6-(dihydrolipoyl)lysine <=> CoA + [Dihydrolipoyllysine-residue acetyltransferase] S-acetyldihydrolipoyllysine (R02569, EC 2.3.1.12). Catalysed by pyruvate dehydrogenase E2 component (dihydrolipoyllysine-residue acetyltransferase): MHP168L_513.
* Alternative to steps 1-3: Pyruvate => Acetyl-CoA. Pyruvate + CoA + NAD+ <=> Acetyl-CoA + CO2 + NADH + H+ (R00209, EC 1.2.1.104). Catalysed by pyruvate dehydrogenase E1 component subunit alpha: MHP168L_186; pyruvate dehydrogenase E1 component subunit beta: MHP168L_185; dihydrolipoyl dehydrogenase: MHP168L_514, MHP168L_578; pyruvate dehydrogenase E2 component (dihydrolipoyllysine-residue acetyltransferase): MHP168L_513.
(4) Enzyme N6-(dihydrolipoyl)lysine <=> Enzyme N6-(lipoyl)lysine. Enzyme N6-(dihydrolipoyl)lysine + NAD+ <=> Enzyme N6-(lipoyl)lysine + NADH + H+ (R07618, EC 1.8.1.4). Catalysed by dihydrolipoyl dehydrogenase: MHP168L_514, MHP168L_578.

This pathway is Citrate cycle (TCA cycle) - Mesomycoplasma hyopneumoniae 168-L.
KEGG pathway mhyl00020
Class: Metabolism > Carbohydrate metabolism

## Modules complete in this genome
* Pyruvate oxidation, pyruvate => acetyl-CoA (M00307)
